Terpenoid backbone biosynthesis in Sulfuritalea hydrogenivorans sk43H
Subsystem of KBase model GCF_000828635.1, a genome-scale metabolic model of Sulfuritalea hydrogenivorans sk43H. It holds 12 reactions and 9 genes.
The model file names no subsystems; reactions are grouped by the subsystem or pathway that their identifiers have in BiGG, VMH, KEGG or MetaCyc, so a group may be only a fragment of its pathway.

1. dimethyallyl diphosphate:NADP+ oxidoreductase (rxn04996_c0), EC 1.17.1.2
   NADPH + H+ + 1-Hydroxy-2-methyl-2-butenyl 4-diphosphate => H2O + NADP + DMAPP  (cytosol)
   Genes: SUTH_RS04120
   KEGG R07219

2. Dimethylallyl-diphosphate:isopentenyl-diphosphate (rxn01213_c0), EC 2.5.1.1
   Isopentenyldiphosphate + DMAPP => PPi + H+ + Geranyldiphosphate  (cytosol)
   Genes: SUTH_RS14980 and SUTH_RS13375
   KEGG R01658

3. Geranyl-diphosphate:isopentenyl-diphosphate geranyltrans-transferase (rxn01466_c0), EC 2.5.1.10
   Isopentenyldiphosphate + Geranyldiphosphate => PPi + H+ + Farnesyldiphosphate  (cytosol)
   Genes: SUTH_RS14980 and SUTH_RS13375
   KEGG R02003

4. trans,trans-Farnesyl-diphosphate:isopentenyl-diphosphate farnesyltranstransferase (rxn01486_c0), EC 2.5.1.29
   Isopentenyldiphosphate + Farnesyldiphosphate => PPi + H+ + Geranylgeranyl diphosphate  (cytosol)
   Genes: SUTH_RS14980 or SUTH_RS02730
   KEGG R02061

5. Undecaprenyl diphosphate synthase (rxn09345_c0), EC 2.5.1.31
   8 Isopentenyldiphosphate + Farnesyldiphosphate <=> 8 PPi + 8 H+ + Bactoprenyl diphosphate  (cytosol)
   Genes: SUTH_RS11300

6. 1-Deoxy-D-xylulose-5-phosphate isomeroreductase (rxn03958_c0), EC 1.1.1.267
   NADP + 2-C-methyl-D-erythritol4-phosphate <=> NADPH + H+ + 1-deoxy-D-xylulose5-phosphate  (cytosol)
   Genes: SUTH_RS11290
   KEGG R05688

7. 1-hydroxy-2-methyl-2-(E)-butenyl 4-diphosphate reductase (dmpp) (rxn08352_c0), EC 1.17.1.2
   NADH + H+ + 1-Hydroxy-2-methyl-2-butenyl 4-diphosphate => H2O + NAD + DMAPP  (cytosol)
   Genes: SUTH_RS04120
   KEGG R08210

8. isopentenyl-diphosphate:NAD+ oxidoreductase (rxn08756_c0), EC 1.17.1.2
   NADH + H+ + 1-Hydroxy-2-methyl-2-butenyl 4-diphosphate => H2O + NAD + Isopentenyldiphosphate  (cytosol)
   Genes: SUTH_RS04120
   KEGG R08209

9. CTP: 2-C-Methyl-D-erythritol 4-phosphate cytidylyltransferase (rxn03907_c0), EC 2.7.7.60
   CTP + 2-C-methyl-D-erythritol4-phosphate <=> PPi + 4--cytidine5-diphospho-2-C-methyl-D-erythritol  (cytosol)
   Genes: SUTH_RS08820
   KEGG R05633

10. ATP:4-(Cytidine 5'-diphospho)-2-C-methyl-D-erythritol 2-phosphotransferase (rxn03908_c0), EC 2.7.1.148
   ATP + 4--cytidine5-diphospho-2-C-methyl-D-erythritol <=> ADP + H+ + 2-phospho-4--cytidine5-diphospho-2-C-methyl-D-erythritol  (cytosol)
   Genes: SUTH_RS16470
   KEGG R05634

11. 2-Phospho-4-(cytidine 5'-diphospho)-2-C-methyl-D-erythritol CMP-lyase (cyclizing) (rxn03910_c0), EC 4.6.1.12
   2-phospho-4--cytidine5-diphospho-2-C-methyl-D-erythritol <=> CMP + 2-C-methyl-D-erythritol2-4-cyclodiphosphate  (cytosol)
   Genes: SUTH_RS08825
   KEGG R05637

12. isopentenyl-diphosphate:NAD(P)+ oxidoreductase (rxn04113_c0), EC 1.17.1.2
   NADPH + H+ + 1-Hydroxy-2-methyl-2-butenyl 4-diphosphate => H2O + NADP + Isopentenyldiphosphate  (cytosol)
   Genes: SUTH_RS04120
   KEGG R05884

Genes: SUTH_RS04120, SUTH_RS14980, SUTH_RS02730, SUTH_RS11290, SUTH_RS08825, SUTH_RS16470, SUTH_RS08820, SUTH_RS13375, SUTH_RS11300